Ascorbate and aldarate metabolism in Homo sapiens
Subsystem of blankName (saracardoso/Metabolic_Models), a genome-scale metabolic model of Homo sapiens. It holds 11 reactions and 8 genes.

reaction | equation | compartment | EC | gene rule | PMID
MAR06393 | hydroxide + monodehydroascorbate -> dehydroascorbic acid + H2O | cytosol | - | - | 11160563
MAR06396 | dehydroascorbic acid + H+ + NADPH -> ascorbate + NADP+ | cytosol | - | GLRX2 or GLRX | -
MAR06394 | ascorbate + lipoic acid -> dehydroascorbic acid + dihydrolipoate | cytosol | 1.8.5.- | - | 11160563 Closed in the default model.
MAR08620 | dehydroascorbic acid + 2 GSH -> ascorbate + GSSG | cytosol | - | - | - Closed in the default model.
MAR08619 | ascorbate + 2 H+ + 2 O2- -> dehydroascorbic acid + 2 H2O2 | cytosol | - | - | - Closed in the default model.
MAR08621 | dehydroascorbic acid + H2O -> 2,3-diketo-L-gulonate | cytosol | - | - | - Closed in the default model.
MAR08624 | 2,3-diketo-L-gulonate + H2O2 -> 2 H+ + oxalate + threonate | cytosol | - | - | - Closed in the default model.
MAR08345 | D-glucurono-6,3-lactone + H2O -> glucuronate + H+ | endoplasmic reticulum | - | - | - Closed in the default model.
MAR08346 | H2O + L-gulono-1,4-lactone -> H+ + L-gulonate | endoplasmic reticulum | - | RGN | - Closed in the default model.
MAR08348 | D-glucurono-6,3-lactone + H+ + NADPH -> L-gulono-1,4-lactone + NADP+ | cytosol | - | - | - Closed in the default model.
MAR08349 | D-glucurono-6,3-lactone + 2 H2O + NAD+ -> D-glucarate + 3 H+ + NADH | cytosol | 1.2.1.3 | ALDH3A2 or ALDH2 or ALDH1B1 or ALDH9A1 or ALDH7A1 | - Closed in the default model.

Genes: GLRX2, GLRX, RGN, ALDH3A2, ALDH2, ALDH1B1, ALDH9A1, ALDH7A1